Cardiolipin Biosynthesis CL(15:0/i-17:0/i-18:0/i-21:0) (SMP0663796)

Organism: Rattus norvegicus
Category: Metabolite Pathway / Metabolic
Propagated by homology from SMP0223282

Description
Cardiolipin (CL) is an important component of the inner mitochondrial membrane where it constitutes about 20% of the total lipid composition. It is essential for the optimal function of numerous enzymes that are involved in mitochondrial energy metabolism (Wikipedia). Cardiolipin biosynthesis occurs mainly in the mitochondria, but there also exists an alternative synthesis route for CDP-diacylglycerol that takes place in the endoplasmic reticulum. This second route may supplement this pathway. All membrane-localized enzymes are coloured dark green in the image. First, dihydroxyacetone phosphate (or glycerone phosphate) from glycolysis is used by the cytosolic enzyme glycerol-3-phosphate dehydrogenase [NAD(+)] to synthesize sn-glycerol 3-phosphate. Second, the mitochondrial outer membrane enzyme glycerol-3-phosphate acyltransferase esterifies an acyl-group to the sn-1 position of sn-glycerol 3-phosphate to form 1-acyl-sn-glycerol 3-phosphate (lysophosphatidic acid or LPA). Third, the enzyme 1-acyl-sn-glycerol-3-phosphate acyltransferase converts LPA into phosphatidic acid (PA or 1,2-diacyl-sn-glycerol 3-phosphate) by esterifying an acyl-group to the sn-2 position of the glycerol backbone. PA is then transferred to the inner mitochondrial membrane to continue cardiolipin synthesis. Fourth, magnesium-dependent phosphatidate cytidylyltransferase catalyzes the conversion of PA into CDP-diacylglycerol. Fifth, CDP-diacylglycerol--glycerol-3-phosphate 3-phosphatidyltransferase synthesizes phosphatidylglycerophosphate (PGP). Sixth, phosphatidylglycerophosphatase and protein-tyrosine phosphatase dephosphorylates PGP to form phosphatidylglycerol (PG). Last, cardiolipin synthase catalyzes the synthesis of cardiolipin by transferring a phosphatidyl group from a second CDP-diacylglycerol to PG. It requires a divalent metal cation cofactor.

References
PMID 15057822, PMID 22673903, PMID 15489334, PMID 15632090